Metabolic pathways - Cutibacterium acnes KPA171202 (part 2 of 6)
KEGG pathway pac01100
Organism: Cutibacterium acnes KPA171202 (Prokaryotes > Bacteria > Actinomycetota > Cutibacterium)
The steps and any description are KEGG's general ones. This genome's genes are matched to them by orthology.

## Coenzyme A biosynthesis, pantothenate => CoA (module M00120, complete in this genome)
3) (R)-4'-Phosphopantothenoyl-L-cysteine <=> Pantetheine 4'-phosphate. (R)-4'-Phosphopantothenoyl-L-cysteine <=> Pantetheine 4'-phosphate + CO2 (R03269, EC 4.1.1.36). Catalysed by phosphopantothenoylcysteine decarboxylase / phosphopantothenate---cysteine ligase: PPA1192.
4) Pantetheine 4'-phosphate <=> Dephospho-CoA. ATP + Pantetheine 4'-phosphate <=> Diphosphate + Dephospho-CoA (R03035, EC 2.7.7.3). Catalysed by pantetheine-phosphate adenylyltransferase: PPA1463.
5) Dephospho-CoA <=> CoA. ATP + Dephospho-CoA <=> ADP + CoA (R00130, EC 2.7.1.24). Catalysed by dephospho-CoA kinase: PPA0785.

## Biotin biosynthesis, pimeloyl-ACP/CoA => biotin (module M00123, complete in this genome)
1) Pimeloyl-[acyl-carrier protein] <=> 8-Amino-7-oxononanoate. Pimeloyl-[acyl-carrier protein] + L-Alanine <=> 8-Amino-7-oxononanoate + Acyl-carrier protein + CO2 (R10124, EC 2.3.1.47). Catalysed by 8-amino-7-oxononanoate synthase: PPA1866.
2) New starting compound: Pimeloyl-CoA <=> 8-Amino-7-oxononanoate. Pimeloyl-CoA + L-Alanine <=> 8-Amino-7-oxononanoate + CoA + CO2 (R03210, EC 2.3.1.47). Catalysed by 8-amino-7-oxononanoate synthase: PPA1866.
3) 8-Amino-7-oxononanoate <=> 7,8-Diaminononanoate. S-Adenosyl-L-methionine + 8-Amino-7-oxononanoate <=> S-Adenosyl-4-methylthio-2-oxobutanoate + 7,8-Diaminononanoate (R03231, EC 2.6.1.62). Catalysed by adenosylmethionine---8-amino-7-oxononanoate aminotransferase: PPA0967.
4) 7,8-Diaminononanoate <=> Dethiobiotin. ATP + 7,8-Diaminononanoate + CO2 <=> ADP + Orthophosphate + Dethiobiotin (R03182, EC 6.3.3.3). Catalysed by dethiobiotin synthetase: PPA0968.
5) Dethiobiotin <=> Biotin. Dethiobiotin + Sulfur donor + 2 S-Adenosyl-L-methionine + 2 e- + 2 H+ <=> Biotin + 2 L-Methionine + 2 5'-Deoxyadenosine (R01078, EC 2.8.1.6). Catalysed by biotin synthase: PPA1407.

## Adenine ribonucleotide biosynthesis, IMP => ADP,ATP (module M00049, complete in this genome)
1) IMP <=> N6-(1,2-Dicarboxyethyl)-AMP. GTP + IMP + L-Aspartate <=> GDP + Orthophosphate + N6-(1,2-Dicarboxyethyl)-AMP (R01135, EC 6.3.4.4). Catalysed by adenylosuccinate synthase: PPA1994.
2) N6-(1,2-Dicarboxyethyl)-AMP <=> AMP. N6-(1,2-Dicarboxyethyl)-AMP <=> Fumarate + AMP (R01083, EC 4.3.2.2). Catalysed by adenylosuccinate lyase: PPA1992.
3) AMP <=> ADP. ATP + AMP <=> 2 ADP (R00127, EC 2.7.4.3). Catalysed by adenylate kinase: PPA1834.
4) ADP <=> ATP. ATP + NDP <=> ADP + Nucleoside triphosphate (R00331, EC 2.7.4.6). Catalysed by nucleoside-diphosphate kinase: PPA0823.

## C1-unit interconversion, prokaryotes (module M00140, complete in this genome)
1) Tetrahydrofolate <=> 5,10-Methylenetetrahydrofolate. 5,10-Methylenetetrahydrofolate + Glycine + H2O <=> Tetrahydrofolate + L-Serine (R00945, EC 2.1.2.1). Catalysed by glycine hydroxymethyltransferase: PPA0369.
2) 5,10-Methylenetetrahydrofolate <=> 5,10-Methenyltetrahydrofolate. 5,10-Methylenetetrahydrofolate + NADP+ <=> 5,10-Methenyltetrahydrofolate + NADPH (R01220, EC 1.5.1.5). Catalysed by methylenetetrahydrofolate dehydrogenase (NADP+) / methenyltetrahydrofolate cyclohydrolase: PPA1743.
3) 5,10-Methenyltetrahydrofolate <=> 10-Formyltetrahydrofolate. 5,10-Methenyltetrahydrofolate + H2O <=> 10-Formyltetrahydrofolate + H+ (R01655, EC 3.5.4.9). Catalysed by methylenetetrahydrofolate dehydrogenase (NADP+) / methenyltetrahydrofolate cyclohydrolase: PPA1743.
4) 10-Formyltetrahydrofolate <=> Tetrahydrofolate. Tetrahydrofolate + Formate + ATP <=> ADP + Orthophosphate + 10-Formyltetrahydrofolate (R00943, EC 6.3.4.3). Catalysed by formate--tetrahydrofolate ligase: PPA0049.

## UDP-Glc biosynthesis, Glc => UDP-Glc (module M00549, complete in this genome)
1) alpha-D-Glucose <=> alpha-D-Glucose 6-phosphate. Reaction R01786 (PPA0722, PPA2359), as in step 1 of module M00001. Alternatively: Reaction R02189 (PPA2125), as in step 1 of module M00001.
2) alpha-D-Glucose 6-phosphate <=> D-Glucose 1-phosphate. D-Glucose 1-phosphate <=> alpha-D-Glucose 6-phosphate (R00959, EC 5.4.2.2). Catalysed by phosphoglucomutase: PPA1105.
3) D-Glucose 1-phosphate <=> UDP-glucose. UTP + D-Glucose 1-phosphate <=> Diphosphate + UDP-glucose (R00289, EC 2.7.7.9). Catalysed by UTP--glucose-1-phosphate uridylyltransferase: PPA0489.

## Glycine cleavage system (module M00621, complete in this genome)
1) Glycine + Lipoylprotein <=> [Protein]-S8-aminomethyldihydrolipoyllysine + CO2 (R03425, EC 1.4.4.2). Catalysed by glycine cleavage system P protein (glycine dehydrogenase): PPA0742.
2) [Protein]-S8-aminomethyldihydrolipoyllysine + Tetrahydrofolate <=> Dihydrolipoylprotein + 5,10-Methylenetetrahydrofolate + Ammonia (R04125, EC 2.1.2.10). Catalysed by glycine cleavage system T protein (aminomethyltransferase): PPA0744.
3) Dihydrolipoylprotein <=> Lipoylprotein. Dihydrolipoylprotein + NAD+ <=> Lipoylprotein + NADH + H+ (R03815, EC 1.8.1.4). Catalysed by dihydrolipoyl dehydrogenase: PPA1227.
4) From the substrate of step 2: Glycine + Tetrahydrofolate <=> Ammonia + 5,10-Methylenetetrahydrofolate. Glycine + Tetrahydrofolate + NAD+ <=> 5,10-Methylenetetrahydrofolate + Ammonia + CO2 + NADH + H+ (R01221, EC 1.4.1.27). Catalysed by glycine cleavage system P protein (glycine dehydrogenase): PPA0742; dihydrolipoyl dehydrogenase: PPA1227; glycine cleavage system T protein (aminomethyltransferase): PPA0744; glycine cleavage system H protein: PPA0743, PPA1083.

## Pyruvate oxidation, pyruvate => acetyl-CoA (module M00307, complete in this genome)
1) Pyruvate + Thiamin diphosphate => 2-(alpha-Hydroxyethyl)thiamine diphosphate. Pyruvate + Thiamin diphosphate <=> 2-(alpha-Hydroxyethyl)thiamine diphosphate + CO2 (R00014, EC 1.2.4.1, 2.2.1.6). Catalysed by pyruvate dehydrogenase E1 component: PPA0989; acetolactate synthase I/III small subunit: PPA1373.
2) 2-(alpha-Hydroxyethyl)thiamine diphosphate + Enzyme N6-(lipoyl)lysine <=> [Dihydrolipoyllysine-residue acetyltransferase] S-acetyldihydrolipoyllysine + Thiamin diphosphate (R03270, EC 1.2.4.1). Catalysed by pyruvate dehydrogenase E1 component: PPA0989.
3) [Dihydrolipoyllysine-residue acetyltransferase] S-acetyldihydrolipoyllysine => Acetyl-CoA + Enzyme N6-(dihydrolipoyl)lysine. Acetyl-CoA + Enzyme N6-(dihydrolipoyl)lysine <=> CoA + [Dihydrolipoyllysine-residue acetyltransferase] S-acetyldihydrolipoyllysine (R02569, EC 2.3.1.12). Catalysed by pyruvate dehydrogenase E2 component (dihydrolipoyllysine-residue acetyltransferase): PPA0693.
Alternative to steps 1-3: Pyruvate <=> Acetyl-CoA. Pyruvate + CoA + NAD+ <=> Acetyl-CoA + CO2 + NADH + H+ (R00209, EC 1.2.1.104). Catalysed by pyruvate dehydrogenase E1 component: PPA0989; dihydrolipoyl dehydrogenase: PPA1227; pyruvate dehydrogenase E2 component (dihydrolipoyllysine-residue acetyltransferase): PPA0693. Alternatively: 2 Reduced ferredoxin + Acetyl-CoA + CO2 + 2 H+ <=> 2 Oxidized ferredoxin + Pyruvate + CoA (R01196, EC 1.2.7.1, 1.2.7.11). Catalysed by 2-oxoglutarate/2-oxoacid ferredoxin oxidoreductase subunit alpha: PPA1904; 2-oxoglutarate/2-oxoacid ferredoxin oxidoreductase subunit beta: PPA1905; pyruvate-ferredoxin/flavodoxin oxidoreductase: PPA0162. Alternatively: Pyruvate + CoA + Oxidized flavodoxin <=> Acetyl-CoA + CO2 + Reduced flavodoxin (R10866, EC 1.2.8.1). Catalysed by pyruvate-ferredoxin/flavodoxin oxidoreductase: PPA0162.
4) Enzyme N6-(dihydrolipoyl)lysine <=> Enzyme N6-(lipoyl)lysine. Reaction R07618 (PPA1227), as in step 6 of module M00009.

## Lipoic acid biosynthesis, plants and bacteria, octanoyl-ACP => dihydrolipoyl-E2/H (module M00881, complete in this genome)
1) Octanoyl-[acp] <=> [Lipoyl-carrier protein E2]-N6-octanoyl-L-lysine. Octanoyl-[acp] + Lipoyl-carrier protein E2 <=> [Lipoyl-carrier protein E2]-N6-octanoyl-L-lysine + Acyl-carrier protein (R12427, EC 2.3.1.181). Catalysed by lipoyl(octanoyl) transferase: PPA0692.
2) [Lipoyl-carrier protein E2]-N6-octanoyl-L-lysine <=> Enzyme N6-(dihydrolipoyl)lysine. [Lipoyl-carrier protein E2]-N6-octanoyl-L-lysine + [Fe-S] cluster scaffold protein carrying a [4Fe-4S]2+ cluster + 2 S-Adenosyl-L-methionine + 2 Reduced [2Fe-2S] ferredoxin + 8 H+ <=> Enzyme N6-(dihydrolipoyl)lysine + [Fe-S] cluster scaffold protein + 2 Hydrogen sulfide + 4 Fe2+ + 2 L-Methionine + 2 5'-Deoxyadenosine + 2 Oxidized [2Fe-2S] ferredoxin (R12423, EC 2.8.1.8). Catalysed by lipoyl synthase: PPA0689.
3) From the substrate of step 1: Octanoyl-[acp] <=> [Glycine cleavage system H]-N6-octanoyl-L-lysine. Octanoyl-[acp] + Glycine cleavage system H <=> [Glycine cleavage system H]-N6-octanoyl-L-lysine + Acyl-carrier protein (R12428, EC 2.3.1.181). Catalysed by lipoyl(octanoyl) transferase: PPA0692.
4) [Glycine cleavage system H]-N6-octanoyl-L-lysine <=> Dihydrolipoylprotein. [Glycine cleavage system H]-N6-octanoyl-L-lysine + [Fe-S] cluster scaffold protein carrying a [4Fe-4S]2+ cluster + 2 S-Adenosyl-L-methionine + 2 Reduced [2Fe-2S] ferredoxin + 8 H+ <=> Dihydrolipoylprotein + [Fe-S] cluster scaffold protein + 2 Hydrogen sulfide + 4 Fe2+ + 2 L-Methionine + 2 5'-Deoxyadenosine + 2 Oxidized [2Fe-2S] ferredoxin (R12424, EC 2.8.1.8). Catalysed by lipoyl synthase: PPA0689.

## Thiamine salvage pathway, HMP/HET => TMP (module M00899, complete in this genome)
1) 5-(2-Hydroxyethyl)-4-methylthiazole <=> 4-Methyl-5-(2-phosphooxyethyl)thiazole. ATP + 5-(2-Hydroxyethyl)-4-methylthiazole <=> ADP + 4-Methyl-5-(2-phosphooxyethyl)thiazole (R04448, EC 2.7.1.50). Catalysed by hydroxyethylthiazole kinase: PPA0885.
2) New starting compound: 4-Amino-5-hydroxymethyl-2-methylpyrimidine <=> 4-Amino-2-methyl-5-(phosphooxymethyl)pyrimidine. ATP + 4-Amino-5-hydroxymethyl-2-methylpyrimidine <=> ADP + 4-Amino-2-methyl-5-(phosphooxymethyl)pyrimidine (R03471, EC 2.7.1.49). Catalysed by hydroxymethylpyrimidine/phosphomethylpyrimidine kinase: PPA0110.
3) 4-Amino-2-methyl-5-(phosphooxymethyl)pyrimidine <=> 4-Amino-5-hydroxymethyl-2-methylpyrimidine diphosphate. ATP + 4-Amino-2-methyl-5-(phosphooxymethyl)pyrimidine <=> ADP + 4-Amino-5-hydroxymethyl-2-methylpyrimidine diphosphate (R04509, EC 2.7.4.7). Catalysed by hydroxymethylpyrimidine/phosphomethylpyrimidine kinase: PPA0110.
4) 4-Amino-5-hydroxymethyl-2-methylpyrimidine diphosphate + 4-Methyl-5-(2-phosphooxyethyl)thiazole <=> Thiamin monophosphate. 4-Amino-5-hydroxymethyl-2-methylpyrimidine diphosphate + 4-Methyl-5-(2-phosphooxyethyl)thiazole <=> Diphosphate + Thiamin monophosphate (R03223, EC 2.5.1.3). Catalysed by thiamine-phosphate pyrophosphorylase: PPA0112, PPA0886.

## Serine biosynthesis, glycerate-3P => serine (module M00020, complete in this genome)
1) 3-Phospho-D-glycerate <=> 3-Phosphonooxypyruvate. 3-Phospho-D-glycerate + NAD+ <=> 3-Phosphonooxypyruvate + NADH + H+ (R01513, EC 1.1.1.95). Catalysed by D-3-phosphoglycerate dehydrogenase / 2-oxoglutarate reductase: PPA1272.
2) 3-Phosphonooxypyruvate <=> O-Phospho-L-serine. O-Phospho-L-serine + 2-Oxoglutarate <=> 3-Phosphonooxypyruvate + L-Glutamate (R04173, EC 2.6.1.52). Catalysed by phosphoserine aminotransferase: PPA0483.
3) O-Phospho-L-serine <=> L-Serine. O-Phospho-L-serine + H2O <=> L-Serine + Orthophosphate (R00582, EC 3.1.3.3). Catalysed by phosphoserine phosphatase: PPA2051.

## C10-C20 isoprenoid biosynthesis, bacteria (module M00364, complete in this genome)
1) Dimethylallyl diphosphate + Isopentenyl diphosphate <=> Geranyl diphosphate. Dimethylallyl diphosphate + Isopentenyl diphosphate <=> Diphosphate + Geranyl diphosphate (R01658, EC 2.5.1.1). Catalysed by geranylgeranyl diphosphate synthase, type I: PPA0732.
2) Geranyl diphosphate + Isopentenyl diphosphate <=> trans,trans-Farnesyl diphosphate. Geranyl diphosphate + Isopentenyl diphosphate <=> Diphosphate + trans,trans-Farnesyl diphosphate (R02003, EC 2.5.1.10). Catalysed by geranylgeranyl diphosphate synthase, type I: PPA0732.
3) trans,trans-Farnesyl diphosphate + Isopentenyl diphosphate <=> Geranylgeranyl diphosphate. trans,trans-Farnesyl diphosphate + Isopentenyl diphosphate <=> Diphosphate + Geranylgeranyl diphosphate (R02061, EC 2.5.1.29). Catalysed by geranylgeranyl diphosphate synthase, type I: PPA0732.

## Proline biosynthesis, glutamate => proline (module M00015, complete in this genome)
1) L-Glutamate <=> L-Glutamyl 5-phosphate. ATP + L-Glutamate <=> ADP + L-Glutamyl 5-phosphate (R00239, EC 2.7.2.11). Catalysed by glutamate 5-kinase: PPA0834.
2) L-Glutamyl 5-phosphate <=> L-Glutamate 5-semialdehyde. L-Glutamate 5-semialdehyde + Orthophosphate + NADP+ <=> L-Glutamyl 5-phosphate + NADPH + H+ (R03313, EC 1.2.1.41). Catalysed by glutamate-5-semialdehyde dehydrogenase: PPA0835.
3) L-Glutamate 5-semialdehyde <=> (S)-1-Pyrroline-5-carboxylate. L-Glutamate 5-semialdehyde <=> (S)-1-Pyrroline-5-carboxylate + H2O (R03314). Non-enzymatic.
4) (S)-1-Pyrroline-5-carboxylate <=> L-Proline. L-Proline + NADP+ <=> (S)-1-Pyrroline-5-carboxylate + NADPH + H+ (R01251, EC 1.5.1.2). Catalysed by pyrroline-5-carboxylate reductase: PPA0319.

## Arginine biosynthesis, ornithine => arginine (module M00844, complete in this genome)
1) Carbamoyl phosphate + L-Ornithine <=> L-Citrulline. Carbamoyl phosphate + L-Ornithine <=> Orthophosphate + L-Citrulline (R01398, EC 2.1.3.3). Catalysed by ornithine carbamoyltransferase: PPA0584.
2) L-Citrulline + L-Aspartate <=> N-(L-Arginino)succinate. ATP + L-Citrulline + L-Aspartate <=> AMP + Diphosphate + N-(L-Arginino)succinate (R01954, EC 6.3.4.5). Catalysed by argininosuccinate synthase: PPA2201.
3) N-(L-Arginino)succinate <=> L-Arginine + Fumarate. N-(L-Arginino)succinate <=> Fumarate + L-Arginine (R01086, EC 4.3.2.1). Catalysed by argininosuccinate lyase: PPA1346.

## GDP-Man biosynthesis, Fru-6P => GDP-Man (module M01000, complete in this genome)
1) D-Fructose 6-phosphate <=> D-Mannose 6-phosphate. D-Mannose 6-phosphate <=> D-Fructose 6-phosphate (R00772, EC 5.3.1.8). Catalysed by mannose-6-phosphate isomerase: PPA0008, PPA0451.
2) D-Mannose 6-phosphate <=> D-Mannose 1-phosphate (R01818, EC 5.4.2.8). Catalysed by phosphomannomutase: PPA1723.
3) D-Mannose 1-phosphate <=> GDP-mannose. GTP + D-Mannose 1-phosphate <=> Diphosphate + GDP-mannose (R00885, EC 2.7.7.13). Catalysed by mannose-1-phosphate guanylyltransferase: PPA1696.

## Cysteine biosynthesis, serine => cysteine (module M00021, complete in this genome)
1) L-Serine <=> O-Acetyl-L-serine. L-Serine + Acetyl-CoA <=> O-Acetyl-L-serine + CoA (R00586, EC 2.3.1.30). Catalysed by serine O-acetyltransferase: PPA1765.
2) O-Acetyl-L-serine + Hydrogen sulfide <=> L-Cysteine. O-Acetyl-L-serine + Hydrogen sulfide <=> L-Cysteine + Acetate (R00897, EC 2.5.1.47). Catalysed by cysteine synthase: PPA0963.

## Glycogen degradation, glycogen => glucose-6P (module M00855, complete in this genome)
1) Starch <=> D-Glucose 1-phosphate. Starch + Orthophosphate <=> Amylose + D-Glucose 1-phosphate (R02111, EC 2.4.1.1). Catalysed by glycogen phosphorylase: PPA0081; 4-alpha-glucanotransferase: PPA1683; glycogen debranching enzyme: PPA1115.
2) D-Glucose 1-phosphate <=> D-Glucose 6-phosphate (R08639, EC 5.4.2.2). Catalysed by phosphoglucomutase: PPA1105.

## Proline degradation, proline => glutamate (module M00970, complete in this genome)
1) L-Proline <=> (S)-1-Pyrroline-5-carboxylate. L-Proline + Quinone <=> (S)-1-Pyrroline-5-carboxylate + Hydroquinone (R01253, EC 1.5.5.2). Catalysed by proline dehydrogenase: PPA0316; RHH-type transcriptional regulator, proline utilization regulon repressor / proline dehydrogenase / delta 1-pyrroline-5-carboxylate dehydrogenase: PPA0620.
2) (S)-1-Pyrroline-5-carboxylate <=> L-Glutamate 5-semialdehyde. L-Glutamate 5-semialdehyde <=> (S)-1-Pyrroline-5-carboxylate + H2O (R03314). Non-enzymatic.
3) L-Glutamate 5-semialdehyde <=> L-Glutamate. L-Glutamate 5-semialdehyde + NADP+ + H2O <=> L-Glutamate + NADPH + H+ (R13148, EC 1.2.1.88). Catalysed by RHH-type transcriptional regulator, proline utilization regulon repressor / proline dehydrogenase / delta 1-pyrroline-5-carboxylate dehydrogenase: PPA0620.

## Tetrahydrofolate biosynthesis, GTP => THF (module M00126, partly present)
1) GTP <=> Formamidopyrimidine nucleoside triphosphate. GTP + H2O <=> Formamidopyrimidine nucleoside triphosphate (R00428, EC 3.5.4.16). Catalysed by GTP cyclohydrolase IA: PPA0261.
2) Formamidopyrimidine nucleoside triphosphate <=> 2,5-Diaminopyrimidine nucleoside triphosphate. Formamidopyrimidine nucleoside triphosphate + H2O <=> 2,5-Diaminopyrimidine nucleoside triphosphate + Formate (R05046, EC 3.5.4.16). Catalysed by GTP cyclohydrolase IA: PPA0261.
3) 2,5-Diaminopyrimidine nucleoside triphosphate <=> 2,5-Diamino-6-(5'-triphosphoryl-3',4'-trihydroxy-2'-oxopentyl)-amino-4-oxopyrimidine (R05048, EC 3.5.4.16). Catalysed by GTP cyclohydrolase IA: PPA0261.
4) 2,5-Diamino-6-(5'-triphosphoryl-3',4'-trihydroxy-2'-oxopentyl)-amino-4-oxopyrimidine <=> 7,8-Dihydroneopterin 3'-triphosphate. 7,8-Dihydroneopterin 3'-triphosphate + H2O <=> 2,5-Diamino-6-(5'-triphosphoryl-3',4'-trihydroxy-2'-oxopentyl)-amino-4-oxopyrimidine (R04639, EC 3.5.4.16). Catalysed by GTP cyclohydrolase IA: PPA0261.
5) 7,8-Dihydroneopterin 3'-triphosphate <=> Dihydroneopterin phosphate. Reaction R04638. No gene is listed for this step.
6) Dihydroneopterin phosphate <=> 7,8-Dihydroneopterin. Reaction R04621. No gene is listed for this step.
7) 7,8-Dihydroneopterin <=> 6-(Hydroxymethyl)-7,8-dihydropterin. 7,8-Dihydroneopterin <=> Glycolaldehyde + 6-(Hydroxymethyl)-7,8-dihydropterin (R03504, EC 4.1.2.25). Catalysed by 7,8-dihydroneopterin aldolase/epimerase/oxygenase: PPA0272.
8) 6-(Hydroxymethyl)-7,8-dihydropterin <=> 6-Hydroxymethyl-7,8-dihydropterin diphosphate. ATP + 6-(Hydroxymethyl)-7,8-dihydropterin <=> AMP + 6-Hydroxymethyl-7,8-dihydropterin diphosphate (R03503, EC 2.7.6.3). Catalysed by 2-amino-4-hydroxy-6-hydroxymethyldihydropteridine diphosphokinase: PPA0273.
9) From the product of step 7: 6-(Hydroxymethyl)-7,8-dihydropterin <=> Dihydropteroate. 6-(Hydroxymethyl)-7,8-dihydropterin + 4-Aminobenzoate <=> Dihydropteroate + H2O (R03066, EC 2.5.1.15). Catalysed by dihydropteroate synthase: PPA0271.
10) From the product of step 8: 6-Hydroxymethyl-7,8-dihydropterin diphosphate <=> Dihydropteroate. 6-Hydroxymethyl-7,8-dihydropterin diphosphate + 4-Aminobenzoate <=> Diphosphate + Dihydropteroate (R03067, EC 2.5.1.15). Catalysed by dihydropteroate synthase: PPA0271.
11) Dihydropteroate <=> Dihydrofolate. ATP + Dihydropteroate + L-Glutamate <=> ADP + Orthophosphate + Dihydrofolate (R02237, EC 6.3.2.12, 6.3.2.17). Catalysed by dihydrofolate synthase / folylpolyglutamate synthase: PPA0821.
12) Dihydrofolate <=> Tetrahydrofolate. Tetrahydrofolate + NAD+ <=> Dihydrofolate + NADH + H+ (R00936, EC 1.5.1.3). Catalysed by dihydrofolate reductase: PPA1671. Alternatively: Tetrahydrofolate + NADP+ <=> Dihydrofolate + NADPH + H+ (R00939, EC 1.5.1.3). Catalysed by dihydrofolate reductase: PPA1671.

## Cobalamin biosynthesis, anaerobic, uroporphyrinogen III => sirohydrochlorin => cobyrinate a,c-diamide (module M00924, partly present)
1) Uroporphyrinogen III <=> Precorrin 2. 2 S-Adenosyl-L-methionine + Uroporphyrinogen III <=> 2 S-Adenosyl-L-homocysteine + Precorrin 2 (R03194, EC 2.1.1.107). Catalysed by uroporphyrin-III C-methyltransferase: PPA0439; uroporphyrinogen III methyltransferase / synthase: PPA0323.
2) Precorrin 2 <=> Sirohydrochlorin. Reaction R03947. No gene is listed for this step.
3) Sirohydrochlorin <=> Cobalt-sirohydrochlorin. Sirohydrochlorin + Cobalt ion <=> Cobalt-sirohydrochlorin + 2 H+ (R05807, EC 4.99.1.3). Catalysed by sirohydrochlorin cobaltochelatase: PPA0423.
4) Cobalt-sirohydrochlorin <=> Cobalt-factor III. Cobalt-sirohydrochlorin + S-Adenosyl-L-methionine <=> Cobalt-factor III + S-Adenosyl-L-homocysteine (R05808, EC 2.1.1.151). Catalysed by precorrin-2/cobalt-factor-2 C20-methyltransferase: PPA0420.
5) Cobalt-factor III <=> Cobalt-precorrin 4. S-Adenosyl-L-methionine + Cobalt-factor III + Reduced acceptor <=> S-Adenosyl-L-homocysteine + Cobalt-precorrin 4 + Acceptor (R11580, EC 2.1.1.272). Catalysed by cobalt-precorrin 5A hydrolase / cobalt-factor III methyltransferase / precorrin-3B C17-methyltransferase: PPA0422.
6) Cobalt-precorrin 4 <=> Cobalt-precorrin 5A. Cobalt-precorrin 4 + S-Adenosyl-L-methionine <=> Cobalt-precorrin 5A + S-Adenosyl-L-homocysteine (R05810, EC 2.1.1.271). Catalysed by precorrin-4/cobalt-precorrin-4 C11-methyltransferase: PPA0421.
7) Cobalt-precorrin 5A <=> Cobalt-precorrin 5B. Cobalt-precorrin 5A + H2O <=> Cobalt-precorrin 5B + Acetaldehyde (R07772, EC 3.7.1.12). Catalysed by cobalt-precorrin 5A hydrolase / cobalt-factor III methyltransferase / precorrin-3B C17-methyltransferase: PPA0422.
8) Cobalt-precorrin 5B <=> Cobalt-precorrin 6. Reaction R07773. No gene is listed for this step.
9) Cobalt-precorrin 6 <=> Cobalt-dihydro-precorrin 6. Cobalt-precorrin 6 + NADH + H+ <=> Cobalt-dihydro-precorrin 6 + NAD+ (R05812, EC 1.3.1.106). Catalysed by precorrin-6A/cobalt-precorrin-6A reductase: PPA0440.
10) Cobalt-dihydro-precorrin 6 <=> Cobalt-precorrin 7. Cobalt-dihydro-precorrin 6 + S-Adenosyl-L-methionine <=> Cobalt-precorrin 7 + S-Adenosyl-L-homocysteine + CO2 (R07774, EC 2.1.1.196). Catalysed by precorrin-6B C5,15-methyltransferase / cobalt-precorrin-6B C5,C15-methyltransferase: PPA0436.
11) Cobalt-precorrin 7 <=> Cobalt-precorrin 8. Cobalt-precorrin 7 + S-Adenosyl-L-methionine <=> Cobalt-precorrin 8 + S-Adenosyl-L-homocysteine (R07775, EC 2.1.1.289). Catalysed by precorrin-6B C5,15-methyltransferase / cobalt-precorrin-6B C5,C15-methyltransferase: PPA0436.
12) Cobalt-precorrin 8 <=> Cobyrinate (R05814, EC 5.4.99.60). Catalysed by precorrin-8X/cobalt-precorrin-8 methylmutase: PPA0429.
13) Cobyrinate <=> Cob(II)yrinate a,c diamide. Cobyrinate + 2 L-Glutamine + 2 ATP + 2 H2O <=> Cob(II)yrinate a,c diamide + 2 L-Glutamate + 2 ADP + 2 Orthophosphate (R05815, EC 6.3.5.11). Catalysed by cobyrinic acid a,c-diamide synthase: PPA0438.

## Cobalamin biosynthesis, aerobic, uroporphyrinogen III => precorrin 2 => cobyrinate a,c-diamide (module M00925, partly present)
1) Uroporphyrinogen III <=> Precorrin 2. Reaction R03194 (PPA0439, PPA0323), as in step 1 of module M00924.
2) Precorrin 2 <=> Precorrin 3A. S-Adenosyl-L-methionine + Precorrin 2 <=> S-Adenosyl-L-homocysteine + Precorrin 3A + H+ (R03948, EC 2.1.1.130). Catalysed by precorrin-2/cobalt-factor-2 C20-methyltransferase: PPA0420.
3) Precorrin 3A <=> Precorrin 3B. Reaction R05217. No gene is listed for this step.
4) Precorrin 3B <=> Precorrin 4. S-Adenosyl-L-methionine + Precorrin 3B <=> S-Adenosyl-L-homocysteine + Precorrin 4 (R05180, EC 2.1.1.131). Catalysed by cobalt-precorrin 5A hydrolase / cobalt-factor III methyltransferase / precorrin-3B C17-methyltransferase: PPA0422.
5) Precorrin 4 <=> Precorrin 5. S-Adenosyl-L-methionine + Precorrin 4 <=> S-Adenosyl-L-homocysteine + Precorrin 5 (R05181, EC 2.1.1.133). Catalysed by precorrin-4/cobalt-precorrin-4 C11-methyltransferase: PPA0421.
6) Precorrin 5 <=> Precorrin 6X. Precorrin 6X + Acetate + S-Adenosyl-L-homocysteine <=> Precorrin 5 + S-Adenosyl-L-methionine + H2O (R05219, EC 2.1.1.152). Catalysed by precorrin-6A synthase: PPA1920.
7) Precorrin 6X <=> Precorrin 6Y. Precorrin 6Y + NADP+ <=> Precorrin 6X + NADPH + H+ (R05150, EC 1.3.1.54). Catalysed by precorrin-6A/cobalt-precorrin-6A reductase: PPA0440.
8) Precorrin 6Y <=> Precorrin 8X. 2 S-Adenosyl-L-methionine + Precorrin 6Y <=> 2 S-Adenosyl-L-homocysteine + Precorrin 8X + CO2 (R05149, EC 2.1.1.132). Catalysed by precorrin-6B C5,15-methyltransferase / cobalt-precorrin-6B C5,C15-methyltransferase: PPA0436.
9) Precorrin 8X <=> Hydrogenobyrinate (R05177, EC 5.4.99.61). Catalysed by precorrin-8X/cobalt-precorrin-8 methylmutase: PPA0429.
10) Hydrogenobyrinate <=> Hydrogenobyrinate a,c diamide. Hydrogenobyrinate + 2 L-Glutamine + 2 ATP + 2 H2O <=> Hydrogenobyrinate a,c diamide + 2 Orthophosphate + 2 L-Glutamate + 2 ADP (R05224, EC 6.3.5.9). Catalysed by cobyrinic acid a,c-diamide synthase: PPA0438.
11) Hydrogenobyrinate a,c diamide <=> Cob(II)yrinate a,c diamide. Hydrogenobyrinate a,c diamide + Cobalt ion + ATP + H2O <=> Cob(II)yrinate a,c diamide + Orthophosphate + ADP + H+ (R05227, EC 6.6.1.2). Catalysed by cobaltochelatase CobN: PPA0102, PPA0790, PPA0791.

## Valine/isoleucine biosynthesis, pyruvate => valine / 2-oxobutanoate => isoleucine (module M00019, partly present)
1) Pyruvate <=> (S)-2-Acetolactate. (S)-2-Acetolactate + CO2 <=> 2 Pyruvate (R00226, EC 2.2.1.6). Catalysed by acetolactate synthase I/III small subunit: PPA1373.
2) (S)-2-Acetolactate <=> 3-Hydroxy-3-methyl-2-oxobutanoic acid (R05071, EC 1.1.1.86). Catalysed by ketol-acid reductoisomerase: PPA1372.
3) 3-Hydroxy-3-methyl-2-oxobutanoic acid => (R)-2,3-Dihydroxy-3-methylbutanoate. (R)-2,3-Dihydroxy-3-methylbutanoate + NADP+ <=> 3-Hydroxy-3-methyl-2-oxobutanoic acid + NADPH + H+ (R04440, EC 1.1.1.86). Catalysed by ketol-acid reductoisomerase: PPA1372.
Alternative to steps 2-3: (S)-2-Acetolactate => (R)-2,3-Dihydroxy-3-methylbutanoate. (R)-2,3-Dihydroxy-3-methylbutanoate + NADP+ <=> (S)-2-Acetolactate + NADPH + H+ (R04439, EC 1.1.1.86). Catalysed by ketol-acid reductoisomerase: PPA1372.
4) (R)-2,3-Dihydroxy-3-methylbutanoate <=> 3-Methyl-2-oxobutanoic acid. Reaction R04441. No gene is listed for this step.
5) 3-Methyl-2-oxobutanoic acid <=> L-Valine. L-Valine + 2-Oxoglutarate <=> 3-Methyl-2-oxobutanoic acid + L-Glutamate (R01214, EC 2.6.1.42). Catalysed by branched-chain amino acid aminotransferase: PPA1368.
6) New starting compound: 2-Oxobutanoate <=> (S)-2-Aceto-2-hydroxybutanoate. Pyruvate + 2-Oxobutanoate <=> (S)-2-Aceto-2-hydroxybutanoate + CO2 (R08648, EC 2.2.1.6). Catalysed by acetolactate synthase I/III small subunit: PPA1373.
7) (S)-2-Aceto-2-hydroxybutanoate <=> (R)-3-Hydroxy-3-methyl-2-oxopentanoate (R05069, EC 1.1.1.86). Catalysed by ketol-acid reductoisomerase: PPA1372.
8) (R)-3-Hydroxy-3-methyl-2-oxopentanoate => (R)-2,3-Dihydroxy-3-methylpentanoate. (R)-2,3-Dihydroxy-3-methylpentanoate + NADP+ <=> (R)-3-Hydroxy-3-methyl-2-oxopentanoate + NADPH + H+ (R05068, EC 1.1.1.86). Catalysed by ketol-acid reductoisomerase: PPA1372.
9) (R)-2,3-Dihydroxy-3-methylpentanoate <=> (S)-3-Methyl-2-oxopentanoic acid. Reaction R05070. No gene is listed for this step.
10) (S)-3-Methyl-2-oxopentanoic acid <=> L-Isoleucine. L-Isoleucine + 2-Oxoglutarate <=> (S)-3-Methyl-2-oxopentanoic acid + L-Glutamate (R02199, EC 2.6.1.42). Catalysed by branched-chain amino acid aminotransferase: PPA1368.

## Heme biosynthesis, plants and bacteria, glutamate => heme (module M00121, partly present)
1) L-Glutamate <=> L-Glutamyl-tRNA(Glu). tRNA(Glu) + L-Glutamate + ATP <=> L-Glutamyl-tRNA(Glu) + Diphosphate + AMP (R05578, EC 6.1.1.17). Catalysed by glutamyl-tRNA synthetase: PPA1383, PPA1869.
2) L-Glutamyl-tRNA(Glu) <=> (S)-4-Amino-5-oxopentanoate. L-Glutamyl-tRNA(Glu) + NADPH + H+ <=> (S)-4-Amino-5-oxopentanoate + tRNA(Glu) + NADP+ (R04109, EC 1.2.1.70). Catalysed by glutamyl-tRNA reductase: PPA0307.
3) (S)-4-Amino-5-oxopentanoate <=> 5-Aminolevulinate. 5-Aminolevulinate <=> (S)-4-Amino-5-oxopentanoate (R02272, EC 5.4.3.8). Catalysed by glutamate-1-semialdehyde 2,1-aminomutase: PPA0301.
4) 5-Aminolevulinate <=> Porphobilinogen. 2 5-Aminolevulinate <=> Porphobilinogen + 2 H2O (R00036, EC 4.2.1.24). Catalysed by porphobilinogen synthase: PPA0302.
5) Porphobilinogen <=> Hydroxymethylbilane. 4 Porphobilinogen + H2O <=> Hydroxymethylbilane + 4 Ammonia (R00084, EC 2.5.1.61). Catalysed by hydroxymethylbilane synthase: PPA0304.
6) Hydroxymethylbilane <=> Uroporphyrinogen III. Hydroxymethylbilane <=> Uroporphyrinogen III + H2O (R03165, EC 4.2.1.75). Catalysed by uroporphyrinogen-III synthase: PPA0303; uroporphyrinogen III methyltransferase / synthase: PPA0323.
7) Uroporphyrinogen III <=> Coproporphyrinogen III. Uroporphyrinogen III <=> Coproporphyrinogen III + 4 CO2 (R03197, EC 4.1.1.37). Catalysed by uroporphyrinogen decarboxylase: PPA0306.
8) Coproporphyrinogen III <=> Protoporphyrinogen IX. Reaction R03220 or R06895. No gene is listed for this step.
9) Protoporphyrinogen IX <=> Protoporphyrin. Protoporphyrinogen IX + 3 Oxygen <=> Protoporphyrin + 3 Hydrogen peroxide (R03222, EC 1.3.3.4). Catalysed by protoporphyrinogen/coproporphyrinogen III oxidase: PPA0305, PPA2095.
10) Protoporphyrin <=> Heme. Protoporphyrin + Fe2+ <=> Heme + 2 H+ (R00310, EC 4.98.1.1). Catalysed by protoporphyrin/coproporphyrin ferrochelatase: PPA0308.

## Riboflavin biosynthesis, plants and bacteria, GTP => riboflavin/FMN/FAD (module M00125, partly present)
1) GTP <=> 2,5-Diamino-6-(5-phospho-D-ribosylamino)pyrimidin-4(3H)-one. GTP + 4 H2O <=> Formate + 2,5-Diamino-6-(5-phospho-D-ribosylamino)pyrimidin-4(3H)-one + 2 Orthophosphate (R00425, EC 3.5.4.25). Catalysed by 3,4-dihydroxy 2-butanone 4-phosphate synthase / GTP cyclohydrolase II: PPA1750.
2) 2,5-Diamino-6-(5-phospho-D-ribosylamino)pyrimidin-4(3H)-one <=> 5-Amino-6-(5'-phosphoribosylamino)uracil. 2,5-Diamino-6-(5-phospho-D-ribosylamino)pyrimidin-4(3H)-one + H2O <=> 5-Amino-6-(5'-phosphoribosylamino)uracil + Ammonia (R03459, EC 3.5.4.26). Catalysed by diaminohydroxyphosphoribosylaminopyrimidine deaminase / 5-amino-6-(5-phosphoribosylamino)uracil reductase: PPA1752.
3) 5-Amino-6-(5'-phosphoribosylamino)uracil <=> 5-Amino-6-(5'-phospho-D-ribitylamino)uracil. 5-Amino-6-(5'-phospho-D-ribitylamino)uracil + NADP+ <=> 5-Amino-6-(5'-phosphoribosylamino)uracil + NADPH + H+ (R03458, EC 1.1.1.193). Catalysed by diaminohydroxyphosphoribosylaminopyrimidine deaminase / 5-amino-6-(5-phosphoribosylamino)uracil reductase: PPA1752.
4) 5-Amino-6-(5'-phospho-D-ribitylamino)uracil <=> 5-Amino-6-(1-D-ribitylamino)uracil. Reaction R07280. No gene is listed for this step.
5) New starting compound: D-Ribulose 5-phosphate <=> L-3,4-Dihydroxybutan-2-one 4-phosphate. D-Ribulose 5-phosphate <=> L-3,4-Dihydroxybutan-2-one 4-phosphate + Formate (R07281, EC 4.1.99.12). Catalysed by 3,4-dihydroxy 2-butanone 4-phosphate synthase / GTP cyclohydrolase II: PPA1750.
6) 5-Amino-6-(1-D-ribitylamino)uracil + L-3,4-Dihydroxybutan-2-one 4-phosphate <=> 6,7-Dimethyl-8-(D-ribityl)lumazine. 5-Amino-6-(1-D-ribitylamino)uracil + L-3,4-Dihydroxybutan-2-one 4-phosphate <=> 6,7-Dimethyl-8-(D-ribityl)lumazine + 2 H2O + Orthophosphate (R04457, EC 2.5.1.78). Catalysed by 6,7-dimethyl-8-ribityllumazine synthase: PPA1749.
